AGORA2 Enterococcus gilvus CR1: Pyrimidine catabolism
Organism: Enterococcus gilvus CR1
13 reactions and 6 genes.

reaction | equation | compartment | EC | gene rule | PMID
CSND: Cytosine Deaminase | cytosine + H2O + H+ -> Ammonium + uracil | cytosol | 3.5.4.1 | EGCR1_RS00455 | -
PYNP2r: Pyrimidine-Nucleoside Phosphorylase (Uracil) | phosphate + Uridine <-> alpha-D-Ribose 1-phosphate + uracil | cytosol | 2.4.2.2, 2.4.2.3 | EGCR1_RS11470 | -
PYNP1r: pyrimidine nucleoside phosphorylase cytosine | cytosine + alpha-D-Ribose 1-phosphate <-> Cytidine + phosphate | cytosol | 2.4.2.2 | EGCR1_RS11470 | -
CYTD: Cytidine Deaminase | Cytidine + H2O + H+ -> Ammonium + Uridine | cytosol | 3.5.4.5 | EGCR1_RS11460 | -
DCMPDA: DCMP Deaminase | dCMP + H2O + H+ <-> dUMP + Ammonium | cytosol | 3.5.4.12 | EGCR1_RS05795 | -
NTD1: 5-Nucleotidase (dUMP) | dUMP + H2O -> Deoxyuridine + phosphate | cytosol | 3.1.3.5, 3.1.3.89 | EGCR1_RS00890 | -
DUTPDP: DUTP Diphosphatase | dUTP + H2O -> dUMP + H+ + Diphosphate | cytosol | 3.6.1.-, 3.6.1.23, 3.6.1.9 | EGCR1_RS13180 | -
MCSNAH1r: 5-Methylcytosine aminohydrolase | 5-Methylcytosine + H2O + H+ -> Ammonium + Thymine | cytosol | 3.5.4.1 | EGCR1_RS00455 | -
NTD2: 5-Nucleotidase (UMP) | H2O + UMP -> phosphate + Uridine | cytosol | 3.1.3.5 | EGCR1_RS00890 | -
NTD3: 5-Nucleotidase (dCMP) | dCMP + H2O -> Deoxycytidine + phosphate | cytosol | 3.1.3.5, 3.1.3.89 | EGCR1_RS00890 | -
DCYTD: Deoxycytidine Deaminase | Deoxycytidine + H2O + H+ -> Deoxyuridine + Ammonium | cytosol | 3.5.4.5 | EGCR1_RS11460 | -
NTD4: 5-Nucleotidase (CMP) | CMP + H2O -> Cytidine + phosphate | cytosol | 3.1.3.5, 3.1.3.91 | EGCR1_RS00890 | -
NTD5: 5-Nucleotidase (dTMP) | dTMP + H2O -> phosphate + Thymidine | cytosol | 3.1.3.35, 3.1.3.5, 3.1.3.89 | EGCR1_RS00890 | -